miBC2022_Pumilibacter_muris_CLA_AA_M08-draft (thh32/MiMiC2): L-glutamate biosynthesis I
Organism: an organism or community that the file does not name
3 reactions and 5 genes.

reaction | equation | compartment | EC | gene rule | PMID
L-Glutamine amidohydrolase | H2O + L-Glutamine → L-Glutamate + NH3 | cytosol | 6.3.5.5, 2.7.2.9 | NODE_6_length_177743_cov_364.781247_90242_90784 and NODE_7_length_161188_cov_341.758775_70954_67793 and NODE_7_length_161188_cov_341.758775_72083_71031 | -
L-Glutamate:NAD+ oxidoreductase (deaminating) | H2O + NAD + L-Glutamate ⇌ H+ + NADH + 2-Oxoglutarate + NH3 | cytosol | 1.4.1.4 | NODE_1_length_542186_cov_348.989008_158300_159664 and NODE_5_length_212698_cov_356.816241_122630_123946 | -
L-Glutamate:NADP+ oxidoreductase (deaminating) | H2O + L-Glutamate + NADP ⇌ H+ + 2-Oxoglutarate + NH3 + NADPH | cytosol | 1.4.1.4 | NODE_1_length_542186_cov_348.989008_158300_159664 and NODE_5_length_212698_cov_356.816241_122630_123946 | -